One subsystem of Path2Models BMID000000142013, a genome-scale metabolic model of Campylobacter jejuni subsp. jejuni serotype O:23/36 (strain 81-176): 37 reactions and 33 genes.
The model assigns no subsystems; reactions are grouped by the KEGG pathway of their KEGG reaction, so a group may be only a fragment of its pathway. Arrows are two-way because the pipeline did not curate directions.

1. ATP:UMP phosphotransferase, EC 2.7.4.14, 2.7.4.22, 2.7.4.25, 2.7.4.4
   UDP + ADP <=> ATP + UMP(2-)  (intracellular)
   Genes: CJJ81176_1290

2. UMP:diphosphate phospho-alpha-D-ribosyltransferase, EC 2.4.2.9
   uracil + 5-phosphoribosyl diphosphate <=> diphosphate(3-) + UMP(2-)  (intracellular)
   Genes: CJJ81176_1303

3. Orotidine-5'-phosphate:diphosphate phospho-alpha-D-ribosyl-transferase, EC 2.4.2.10
   orotate + 5-phosphoribosyl diphosphate <=> diphosphate(3-) + orotidine 5'-phosphate(3-)  (intracellular)
   Genes: CJJ81176_0258

4. orotidine-5'-phosphate carboxy-lyase (UMP-forming), EC 4.1.1.23
   H(+) + orotidine 5'-phosphate(3-) <=> CO(2) + UMP(2-)  (intracellular)
   Genes: CJJ81176_0404

5. Uridine 5'-monophosphate phosphohydrolase, EC 3.1.3.1, 3.1.3.2, 3.1.3.25, 3.1.3.31, 3.1.3.5, 3.1.4.16
   H2O + UMP(2-) <=> uridine + phosphate  (intracellular)
   Genes: CJJ81176_0317

6. Uridine triphosphate pyrophosphohydrolase, EC 3.1.3.31, 3.1.4.1, 3.6.1.19, 3.6.1.23, 3.6.1.8, 3.6.1.9
   H(+) + diphosphate(3-) + UMP(2-) <=> UTP (3-) + H2O  (intracellular)
   Genes: CJJ81176_1377

7. UTP:RNA uridylyltransferase, EC 2.7.7.48, 2.7.7.52, 2.7.7.6
   diphosphate(3-) + A 3'-phosphopolynucleotide <=> UTP (3-) + A 3'-phosphopolynucleotide  (intracellular)
   Genes: CJJ81176_0509 or CJJ81176_0510 or CJJ81176_1289 or CJJ81176_1582

8. polyribonucleotide:phosphate uridylyltransferase, EC 2.7.7.8
   UDP + A 3'-phosphopolynucleotide <=> A 3'-phosphopolynucleotide + phosphate  (intracellular)
   Genes: CJJ81176_1269

9. CTP:RNA cytidylyltransferase (DNA-directed), EC 2.7.7.48, 2.7.7.6
   A 3'-phosphopolynucleotide + CTP(3-) <=> diphosphate(3-) + A 3'-phosphopolynucleotide  (intracellular)
   Genes: CJJ81176_0509 or CJJ81176_0510 or CJJ81176_1289 or CJJ81176_1582

10. polyribonucleotide:phosphate cytidylyltransferase, EC 2.7.7.8
   CDP + A 3'-phosphopolynucleotide <=> A 3'-phosphopolynucleotide + phosphate  (intracellular)
   Genes: CJJ81176_1269

11. Deoxycytidine triphosphate:DNA deoxynucleotidyltransferase (DNA-directed), EC 2.7.7.7
   diphosphate(3-) + DNA <=> dCTP(3-) + DNA  (intracellular)
   Genes: CJJ81176_0028 or CJJ81176_0360 or CJJ81176_0477 or CJJ81176_0612 or CJJ81176_0658 or CJJ81176_0741 or CJJ81176_1174

12. ATP:dCDP phosphotransferase, EC 2.7.4.6
   H(+) + ATP + dCDP <=> dCTP(3-) + ADP  (intracellular)
   Genes: CJJ81176_0354

13. dCTP aminohydrolase, EC 3.5.4.13, 3.5.4.14
   H(+) + H2O + dCTP(3-) <=> NH4(+) + dUTP(3-)  (intracellular)
   Genes: CJJ81176_1309

14. ATP:dUDP phosphotransferase, EC 2.7.4.6
   H(+) + ATP + dUDP <=> dUTP(3-) + ADP  (intracellular)
   Genes: CJJ81176_0354

15. dUTP nucleotidohydrolase, EC 3.6.1.19, 3.6.1.23
   H2O + dUTP(3-) <=> H(+) + diphosphate(3-) + dUMP  (intracellular)
   Genes: CJJ81176_1377

16. 5,10-methylenetetrahydrofolate,NADPH:dUMP C-methyltransferase, EC 2.1.1.148
   H(+) + (6R)-5,10-methylenetetrahydrofolate + dUMP + NADPH <=> dTMP + NADP(+) + (6S)-5,6,7,8-tetrahydrofolate  (intracellular)
   Genes: CJJ81176_0053

17. ATP:dTMP phosphotransferase, EC 2.7.4.12, 2.7.4.9
   dTDP + ADP <=> dTMP + ATP  (intracellular)
   Genes: CJJ81176_0787

18. Thymidylate 5'-phosphohydrolase, EC 3.1.3.35, 3.1.3.5
   H2O + dTMP <=> thymidine + phosphate  (intracellular)
   Genes: CJJ81176_0317

19. NADPH:oxidized-thioredoxin oxidoreductase, EC 1.6.4.5, 1.8.1.9
   H(+) + thioredoxin disulfide + NADPH <=> thioredoxin + NADP(+)  (intracellular)
   Genes: CJJ81176_0182 or CJJ81176_0584

20. 2'-Deoxyuridine 5'-diphosphate:oxidized-thioredoxin 2'-oxidoreductase, EC 1.17.4.1
   thioredoxin + UDP <=> thioredoxin disulfide + H2O + dUDP  (intracellular)
   Genes: CJJ81176_0051 or CJJ81176_0256

21. ATP:dUMP phosphotransferase, EC 2.7.4.14, 2.7.4.22, 2.7.4.25, 2.7.4.4, 2.7.4.9, 2.7.4.-
   dUDP + ADP <=> dUMP + ATP  (intracellular)
   Genes: CJJ81176_0787

22. 2'-Deoxycytidine diphosphate:oxidized-thioredoxin 2'-oxidoreductase, EC 1.17.4.1
   thioredoxin + CDP <=> thioredoxin disulfide + H2O + dCDP  (intracellular)
   Genes: CJJ81176_0051 or CJJ81176_0256

23. deoxythymidine triphosphate:DNA deoxynucleotidyltransferase (DNA-directed), EC 2.7.7.7
   diphosphate(3-) + DNA <=> dTTP(3-) + DNA  (intracellular)
   Genes: CJJ81176_0028 or CJJ81176_0360 or CJJ81176_0477 or CJJ81176_0612 or CJJ81176_0658 or CJJ81176_0741 or CJJ81176_1174

24. ATP:dTDP phosphotransferase, EC 2.7.4.6
   H(+) + dTDP + ATP <=> dTTP(3-) + ADP  (intracellular)
   Genes: CJJ81176_0354

25. CTP aminohydrolase, EC 3.5.4.13
   H(+) + H2O + CTP(3-) <=> UTP (3-) + NH4(+)  (intracellular)
   Genes: CJJ81176_1309

26. UTP:ammonia ligase (ADP-forming), EC 6.3.4.2
   2 H(+) + CTP(3-) + ADP + phosphate <=> UTP (3-) + NH4(+) + ATP  (intracellular)
   Genes: CJJ81176_0054

27. ATP:UDP phosphotransferase, EC 2.7.4.6
   H(+) + UDP + ATP <=> UTP (3-) + ADP  (intracellular)
   Genes: CJJ81176_0354

28. UTP:L-glutamine amido-ligase (ADP-forming), EC 6.3.4.2
   2 H(+) + CTP(3-) + ADP + L-glutamate + phosphate <=> UTP (3-) + H2O + ATP + L-glutamine zwitterion  (intracellular)
   Genes: CJJ81176_0054

29. hydrogen-carbonate:L-glutamine amido-ligase (ADP-forming, carbamate-phosphorylating), EC 6.3.5.5
   H2O + 2 ATP + L-glutamine zwitterion + bicarbonate <=> 2 H(+) + carbamoyl phosphate(2-) + 2 ADP + L-glutamate + phosphate  (intracellular)
   Genes: CJJ81176_0305 or CJJ81176_1486

30. carbamoyl-phosphate:L-aspartate carbamoyltransferase, EC 2.1.3.2
   H(+) + N-carbamoyl-L-aspartate(2-) + phosphate <=> carbamoyl phosphate(2-) + L-aspartate(1-)  (intracellular)
   Genes: CJJ81176_1116

31. (S)-dihydroorotate:fumarate oxidoreductase, EC 1.3.98.1
   orotate + succinate(2-) <=> (S)-dihydroorotate + fumarate(2-)  (intracellular)
   Genes: CJJ81176_0825

32. (S)-dihydroorotate amidohydrolase, EC 3.5.2.3
   H2O + (S)-dihydroorotate <=> H(+) + N-carbamoyl-L-aspartate(2-)  (intracellular)
   Genes: CJJ81176_0286 or CJJ81176_1210

33. (S)-dihydroorotate:quinone oxidoreductase, EC 1.3.5.2
   orotate + a quinol <=> a quinone + (S)-dihydroorotate  (intracellular)
   Genes: CJJ81176_0825

34. (S)-dihydroorotate:NAD+ oxidoreductase, EC 1.3.1.14, 1.3.3.2, 1.3.99.11
   H(+) + NADH(2-) + orotate <=> (S)-dihydroorotate + NAD(+)  (intracellular)
   Genes: CJJ81176_0825

35. ATP:CDP phosphotransferase, EC 2.7.4.3, 2.7.4.6
   H(+) + CDP + ATP <=> CTP(3-) + ADP  (intracellular)
   Genes: CJJ81176_0354

36. Cytidine-5'-monophosphate phosphohydrolase, EC 3.1.3.1, 3.1.3.2, 3.1.3.5
   H2O + CMP <=> cytidine + phosphate  (intracellular)
   Genes: CJJ81176_0317

37. 2'-Deoxycytidine 5'-monophosphate phosphohydrolase, EC 3.1.3.-, 3.1.3.5
   H2O + dCMP(2-) <=> 2'-deoxycytidine + phosphate  (intracellular)
   Genes: CJJ81176_0317

Subsystem: Pyrimidine metabolism